Pathway: Nitrogen cycle - Oxynema aestuarii
KEGG pathway oxy01310
Organism: Oxynema aestuarii (Prokaryotes > Bacteria > Cyanobacteriota > Oxynema)
Genes are placed on KEGG's reference pathway by orthology. The organism may not use every step.
Class: Pathway map

This map is essentially the same as map00910 Nitrogen metabolism, but an emphasis here is how chemical compounds are transformed as a biogeochemical cycle and how different microorganisms are involved in specific transformation processes represented by KEGG module M numbers. They include: nitrogen fixation of converting atmospheric nitrogen to ammonia by diazotrophs, such as Rhizobium and Klebsiella, nitrification or oxidation of ammonia to nitrite and nitrate by denitrifying bacteria, such as Nitrosospira, denitrification or reduction of nitrate ultimately to molecular nitrogen by denitrifying bacteria, such as Pseudomonas, dissimilatory nitrate reduction from nitrate to ammonia by many bacteria including Enterobacteria, and annamox or anaerobic ammonium oxidation for conversion of nitrite and ammonium ion directly to molecular nitrogen by certain Planctomycetota. In the nitrogen cycle, eukaryotes are involved only in the energy-consuming assimilatory nitrate reduction. More details of organism groups responsible for each transformation step can be viewed from Taxonomy mapping.

## Assimilatory nitrate reduction, nitrate => ammonia (module M00531, complete in this genome)
(1) Nitrate => Nitrite. Nitrite + H2O + 2 Oxidized ferredoxin <=> Nitrate + 2 Reduced ferredoxin (R00791, EC 1.7.7.2). Catalysed by ferredoxin-nitrate reductase: HCG48_17495.
(2) Nitrite => Ammonia. Ammonia + 2 H2O + 6 Oxidized ferredoxin <=> Nitrite + 6 Reduced ferredoxin + 6 H+ (R00790, EC 1.7.7.1). Catalysed by ferredoxin-nitrite reductase: HCG48_17470.

## Further reactions
* Nitric oxide => Nitrous oxide. 2 Nitric oxide + 2 Ferrocytochrome c + 2 H+ <=> Nitrous oxide + 2 Ferricytochrome c + H2O (R00294, EC 1.7.2.5). Catalysed by nitric oxide reductase subunit B: HCG48_20035.

## Modules complete in this genome
* Assimilatory nitrate reduction, nitrate => ammonia (M00531)
